One subsystem of Path2Models BMID000000140517, a genome-scale metabolic model of Polynucleobacter necessarius subsp. necessarius (strain STIR1): 3 reactions and 2 genes.
The model assigns no subsystems; reactions are grouped by the KEGG pathway of their KEGG reaction, so a group may be only a fragment of its pathway. Arrows are two-way because the pipeline did not curate directions.

1. 5,10-Methylenetetrahydrofolate:glycine hydroxymethyltransferase, EC 2.1.2.1
   (6R)-5,10-methylenetetrahydrofolate + H2O + glycine <-> L-serine + (6S)-5,6,7,8-tetrahydrofolate  (intracellular)
   Genes: Pnec_0307

2. (5-Glutamyl)-peptide:amino-acid 5-glutamyltransferase, EC 2.3.2.2
   H2O + gamma-Glutamyl-beta-cyanoalanine <-> H(+) + 3-cyano-L-alaninate + L-glutamate  (intracellular)
   Genes: Pnec_0745

3. gamma-Glutamyl-beta-aminopropiononitrile amidohydrolase, EC 2.3.2.2
   H2O + gamma-glutamyl-beta-aminopropiononitrile <-> β-aminopropionitrile + L-glutamate  (intracellular)
   Genes: Pnec_0745

Subsystem: Cyanoamino acid metabolism